# Terpenoid backbone biosynthesis - Microbacterium sp. J1-1
KEGG pathway micj00900
Organism: Microbacterium sp. J1-1 (Prokaryotes > Bacteria > Actinomycetota > Microbacterium)
Derived from the reference map by orthology, which does not show that the pathway is active here.
Only part of this genome's gene assignments is listed here.
Class: Metabolism > Metabolism of terpenoids and polyketides

Terpenoids, also known as isoprenoids, are a large class of natural products consisting of isoprene (C5) units. There are two biosynthetic pathways, the mevalonate pathway and the non-mevalonate pathway or the MEP/DOXP pathway, for the terpenoid building blocks: isopentenyl diphosphate (IPP) and dimethylallyl diphosphate (DMAPP). The action of prenyltransferases then generates higher-order building blocks: geranyl diphosphate (GPP), farsenyl diphosphate (FPP), and geranylgeranyl diphosphate (GGPP), which are the precursors of monoterpenoids (C10), sesquiterpenoids (C15), and diterpenoids (C20), respectively. Condensation of these building blocks gives rise to the precursors of sterols (C30) and carotenoids (C40). The MEP/DOXP pathway is absent in higher animals and fungi, but in green plants the MEP/DOXP and mevalonate pathways co-exist in separate cellular compartments. The MEP/DOXP pathway, operating in the plastids, is responsible for the formation of essential oil monoterpenes and linalyl acetate, some sesquiterpenes, diterpenes, and carotenoids and phytol. The mevalonate pathway, operating in the cytosol, gives rise to triterpenes, sterols, and most sesquiterpenes.

## C5 isoprenoid biosynthesis, non-mevalonate pathway (module M00096, complete in this genome)
1) D-Glyceraldehyde 3-phosphate + Pyruvate <=> 1-Deoxy-D-xylulose 5-phosphate. Reaction R05636.
2) 1-Deoxy-D-xylulose 5-phosphate => 2-C-Methyl-D-erythritol 4-phosphate. 2-C-Methyl-D-erythritol 4-phosphate + NADP+ <=> 1-Deoxy-D-xylulose 5-phosphate + NADPH + H+ (R05688, EC 1.1.1.267). Catalysed by 1-deoxy-D-xylulose-5-phosphate reductoisomerase: dxr (LRQ07_07200).
3) 2-C-Methyl-D-erythritol 4-phosphate => 4-(Cytidine 5'-diphospho)-2-C-methyl-D-erythritol. 2-C-Methyl-D-erythritol 4-phosphate + CTP <=> 4-(Cytidine 5'-diphospho)-2-C-methyl-D-erythritol + Diphosphate (R05633, EC 2.7.7.60). Catalysed by 2-C-methyl-D-erythritol 4-phosphate cytidylyltransferase / 2-C-methyl-D-erythritol 2,4-cyclodiphosphate synthase: ispD (LRQ07_12910).
4) 4-(Cytidine 5'-diphospho)-2-C-methyl-D-erythritol => 2-Phospho-4-(cytidine 5'-diphospho)-2-C-methyl-D-erythritol. Reaction R05634.
5) 2-Phospho-4-(cytidine 5'-diphospho)-2-C-methyl-D-erythritol => 2-C-Methyl-D-erythritol 2,4-cyclodiphosphate. 2-Phospho-4-(cytidine 5'-diphospho)-2-C-methyl-D-erythritol <=> 2-C-Methyl-D-erythritol 2,4-cyclodiphosphate + CMP (R05637, EC 4.6.1.12). Catalysed by 2-C-methyl-D-erythritol 4-phosphate cytidylyltransferase / 2-C-methyl-D-erythritol 2,4-cyclodiphosphate synthase: ispD.
6) 2-C-Methyl-D-erythritol 2,4-cyclodiphosphate => 1-Hydroxy-2-methyl-2-butenyl 4-diphosphate. 2-C-Methyl-D-erythritol 2,4-cyclodiphosphate + 2 Reduced ferredoxin <=> 1-Hydroxy-2-methyl-2-butenyl 4-diphosphate + H2O + 2 Oxidized ferredoxin (R08689, EC 1.17.7.1). Catalysed by (E)-4-hydroxy-3-methylbut-2-enyl-diphosphate synthase: ispG (LRQ07_07235). Alternatively: 1-Hydroxy-2-methyl-2-butenyl 4-diphosphate + H2O + Oxidized flavodoxin <=> 2-C-Methyl-D-erythritol 2,4-cyclodiphosphate + Reduced flavodoxin (R10859, EC 1.17.7.3). Catalysed by (E)-4-hydroxy-3-methylbut-2-enyl-diphosphate synthase: ispG.
7) 1-Hydroxy-2-methyl-2-butenyl 4-diphosphate => Isopentenyl diphosphate. Reaction R05884.
8) Isopentenyl diphosphate <=> Dimethylallyl diphosphate (R01123, EC 5.3.3.2). Catalysed by isopentenyl-diphosphate Delta-isomerase: idi (LRQ07_12655).

## Modules complete in this genome
* C5 isoprenoid biosynthesis, non-mevalonate pathway (M00096)
